Histidine metabolism in Lactococcus lactis subsp cremoris SK11
Subsystem of AGORA2 Lactococcus lactis subsp cremoris SK11, a genome-scale metabolic model of Lactococcus lactis subsp cremoris SK11, version 2.01. It holds 10 reactions and 9 genes.
Reactions are grouped by the subsystem they have in other AGORA2 strains.

1. ATP phosphoribosyltransferase (ATPPRT), EC 2.4.2.17
   ATP + 5-Phospho-alpha-D-ribose 1-diphosphate -> Diphosphate + 1-(5-Phosphoribosyl)-ATP  (cytoplasm)
   Genes: unknown gene and LACR_RS06420

2. phosphoribosyl-ATP pyrophosphatase (PRATPP), EC 3.6.1.31
   H2O + 1-(5-Phosphoribosyl)-ATP -> H+ + Diphosphate + 1-(5-Phosphoribosyl)-AMP  (cytoplasm)
   Genes: LACR_RS06375 and LACR_RS06375

3. phosphoribosyl-AMP cyclohydrolase (PRAMPC), EC 3.5.4.19
   H2O + 1-(5-Phosphoribosyl)-AMP -> 1-(5-Phosphoribosyl)-5-[(5-phosphoribosylamino)methylideneamino]imidazole-4-carboxamide  (cytoplasm)
   Genes: LACR_RS06375 and LACR_RS06375

4. 1-(5-phosphoribosyl)-5-[(5-phosphoribosylamino)methylideneamino)imidazole-4-carboxamide isomerase (PRMICI), EC 5.3.1.16
   1-(5-Phosphoribosyl)-5-[(5-phosphoribosylamino)methylideneamino]imidazole-4-carboxamide <-> 5-[(5-phospho-1-deoxyribulos-1-ylamino)methylideneamino]-1-(5-phosphoribosyl)imidazole-4-carboxamide  (cytoplasm)
   Genes: LACR_RS06385

5. Imidazole-glycerol-3-phosphate synthase (IG3PS), EC 2.4.2.-
   L-glutamine + 5-[(5-phospho-1-deoxyribulos-1-ylamino)methylideneamino]-1-(5-phosphoribosyl)imidazole-4-carboxamide -> 5-Amino-1-(5-Phospho-D-ribosyl)imidazole-4-carboxamide + D-erythro-1-(Imidazol-4-yl)glycerol 3-phosphate + L-glutamate + H+  (cytoplasm)
   Genes: LACR_RS06390 and LACR_RS06380

6. imidazoleglycerol-phosphate dehydratase (IGPDH), EC 4.2.1.19
   D-erythro-1-(Imidazol-4-yl)glycerol 3-phosphate -> H2O + 3-(Imidazol-4-yl)-2-oxopropyl phosphate  (cytoplasm)
   Genes: LACR_RS06400

7. Histidinol-phosphate aminotransferase (EC 2.6.1.9) (HSTPTr)
   2-Oxoglutarate + L-Histidinol phosphate <-> L-glutamate + 3-(Imidazol-4-yl)-2-oxopropyl phosphate  (cytoplasm)
   Genes: unknown gene and LACR_RS06425

8. histidinol-phosphatase (HISTP), EC 3.1.3.15
   H2O + L-Histidinol phosphate -> L-Histidinol + phosphate  (cytoplasm)
   Genes: LACR_RS06370

9. L-histidinol:NAD+ oxidoreductase (HISTDOX)
   L-Histidinol + NAD+ <-> H+ + L-Histidinal + NADH  (cytoplasm)
   Genes: LACR_RS06405

10. L-histidinal:NAD+ oxidoreductase (HISTLOX)
   H2O + L-Histidinal + NAD+ -> 2 H+ + L-histidine + NADH  (cytoplasm)
   Genes: LACR_RS06405

Genes: LACR_RS06420, LACR_RS06405, LACR_RS06370, LACR_RS06425, LACR_RS06390, LACR_RS06380, LACR_RS06400, LACR_RS06375, LACR_RS06385